One subsystem of AGORA2 Klebsiella pneumoniae UHKPC81, a genome-scale metabolic model of Klebsiella pneumoniae UHKPC81, version 2.01: 24 reactions and 18 genes.
Reactions are grouped by the subsystem they have in other AGORA2 strains.

1. oxidoreductase, EC 1.14.13.-
   2-Octaprenyl-3-methyl-6-methoxy-1,4-benzoquinone + NADPH + O2 -> H2O + NADP+ + 2-Octaprenyl-3-methyl-5-hydroxy-6-methoxy-1,4-benzoquinone  (cytoplasm)
   Genes: 1284812.3.2575_16.peg

2. 3-demethylubiquinone-9 3-o-methyltransferase, EC 2.1.1.64
   S-Adenosyl-L-methionine + 2-Octaprenyl-3-methyl-5-hydroxy-6-methoxy-1,4-benzoquinone <-> S-Adenosyl-L-homocysteine + Ubiquinone-8  (cytoplasm)
   Genes: 1284812.3.648_11.peg or 1284812.3.648_11.peg

3. S-adenosylmethione:2-demthylmenaquinone methyltransferase (menaquinone 8)
   2-Demethylmenaquinone 8 + S-Adenosyl-L-methionine <-> S-Adenosyl-L-homocysteine + H+ + Menaquinone 8  (cytoplasm)
   Genes: 1284812.3.1197.peg

4. S-adenosylmethione:2-demthylmenaquinole methyltransferase (menaquinone 8), EC 2.1.1.163
   2-Demethylmenaquinol 8 + S-Adenosyl-L-methionine -> S-Adenosyl-L-homocysteine + H+ + Menaquinol 8  (cytoplasm)

5. Chorismate pyruvate lyase, EC 4.1.3.40
   chorismate -> 4-hydroxybenzoate + Pyruvate  (cytoplasm)
   Genes: 1284812.3.3327_1.peg

6. Hydroxybenzoate octaprenyltransferase, EC 2.5.1.39
   4-hydroxybenzoate + all-trans-Octaprenyl diphosphate -> 3-Octaprenyl-4-hydroxybenzoate + Diphosphate  (cytoplasm)
   Genes: 1284812.3.3326_4.peg

7. Octaprenyl-hydroxybenzoate decarboxylase, EC 4.1.1.-
   3-Octaprenyl-4-hydroxybenzoate + H+ -> 2-Octaprenylphenol + CO2  (cytoplasm)
   Genes: 1284812.3.1206_6.peg or 1284812.3.4918_6.peg

8. R04987, EC 1.14.13.-
   2-Octaprenylphenol + H+ + NADPH + O2 -> 2-Octaprenyl-6-hydroxyphenol + H2O + NADP+  (cytoplasm)
   Genes: 1284812.3.2752.peg

9. 2-octaprenyl-6-hydroxyphenol methylase, EC 2.1.1.222, 2.1.1.64
   2-Octaprenyl-6-hydroxyphenol + S-Adenosyl-L-methionine -> 2-Octaprenyl-6-methoxyphenol + S-Adenosyl-L-homocysteine + H+  (cytoplasm)
   Genes: 1284812.3.648_11.peg or 1284812.3.648_11.peg

10. 2-octaprenyl-6-methoxyphenol hydroxylase, EC 1.14.13.-
   2-Octaprenyl-6-methoxyphenol + O2 -> 2-Octaprenyl-6-methoxy-1,4-benzoquinone + H2O  (cytoplasm)
   Genes: 1284812.3.2751.peg

11. 2-octaprenyl-6-methoxyphenol hydroxylase (anaerobic), EC 1.14.13.-
   2-Octaprenyl-6-methoxyphenol + 2 ATP + 3 H2O + NAD+ -> 2-Octaprenyl-6-methoxy-1,4-benzoquinol + 2 ADP + 3 H+ + NADH + 2 phosphate  (cytoplasm)

12. 2-Octaprenyl-6-methoxy-benzoquinol methylase, EC 2.1.1.201
   2-Octaprenyl-6-methoxy-1,4-benzoquinol + S-Adenosyl-L-methionine -> 2-Octaprenyl-3-methyl-6-methoxy- 1,4-benzoquinol + S-Adenosyl-L-homocysteine + H+  (cytoplasm)

13. 2-Octaprenyl-3-methyl-6-methoxy-1,4-benzoquinol hydroxylase (anaerobic), EC 1.14.13.-
   2-Octaprenyl-3-methyl-6-methoxy- 1,4-benzoquinol + 2 ATP + 3 H2O + NAD+ -> 2-Octaprenyl-3-methyl-5-hydroxy-6-methoxy-1,4-benzoquinol + 2 ADP + 3 H+ + NADH + 2 phosphate  (cytoplasm)

14. 3-Dimethylubiquinonol 3-methyltransferase, EC 2.1.1.64
   2-Octaprenyl-3-methyl-5-hydroxy-6-methoxy-1,4-benzoquinol + S-Adenosyl-L-methionine -> S-Adenosyl-L-homocysteine + H+ + Ubiquinol-8  (cytoplasm)

15. 2-Octaprenylphenol hydroxylase (anaerobic)
   2-Octaprenylphenol + 2 ATP + 3 H2O + NAD+ -> 2-Octaprenyl-6-hydroxyphenol + 2 ADP + 3 H+ + NADH + 2 phosphate  (cytoplasm)

16. isochorismate synthase, EC 5.4.99.6
   chorismate <-> Isochorismate  (cytoplasm)
   Genes: 1284812.3.2530.peg

17. 2-succinyl-5-enolpyruvyl-6-hydroxy-3-cyclohexene-1-carboxylic-acid synthase, EC 2.2.1.9
   2-Oxoglutarate + H+ + Isochorismate -> 2-Succinyl-5-enolpyruvyl-6-hydroxy-3-cyclohexene-1-carboxylate + CO2  (cytoplasm)
   Genes: 1284812.3.2529.peg

18. 2-succinyl-6-hydroxy-2,4-cyclohexadiene-1-carboxylate synthase, EC 4.2.99.20
   2-Succinyl-5-enolpyruvyl-6-hydroxy-3-cyclohexene-1-carboxylate -> 2-Succinyl-6-hydroxy-2,4-cyclohexadiene-1-carboxylate + Pyruvate  (cytoplasm)
   Genes: 1284812.3.2528.peg

19. O-succinylbenzoate-CoA synthase, EC 4.2.1.-
   2-Succinyl-6-hydroxy-2,4-cyclohexadiene-1-carboxylate -> H2O + o-Succinylbenzoate  (cytoplasm)
   Genes: 1284812.3.2526.peg

20. o-succinylbenzoate-CoA ligase, EC 6.2.1.26
   ATP + CoA + o-Succinylbenzoate -> AMP + Diphosphate + O-Succinylbenzoyl-CoA  (cytoplasm)
   Genes: 1284812.3.2525.peg

21. 1,4-dihydroxy-2-naphthoyl-CoA synthase
   H+ + O-Succinylbenzoyl-CoA -> 1,4-Dihydroxy-2-naphthoyl-CoA + H2O  (cytoplasm)
   Genes: HK36_RS13295

22. 1,4-dihydroxy-2-naphthoyl-CoA hydrolase
   1,4-Dihydroxy-2-naphthoyl-CoA + H2O -> CoA + 1,4-Dihydroxy-2-naphthoate + H+  (cytoplasm)
   Genes: 1284812.3.1387.peg

23. 1,4-dihydroxy-2-naphthoate octaprenyltransferase
   1,4-Dihydroxy-2-naphthoate + all-trans-Octaprenyl diphosphate -> 2-Demethylmenaquinone 8 + CO2 + H+ + Diphosphate  (cytoplasm)
   Genes: 1284812.3.4599.peg

24. naphthoate synthase, EC 4.1.3.36
   O-Succinylbenzoyl-CoA -> CoA + 1,4-Dihydroxy-2-naphthoate  (cytoplasm)
   Genes: 1284812.3.2527.peg

Subsystem: Ubiquinone and other terpenoid-quinone biosynthesis